AGORA2 Acinetobacter baumannii ABNIH22: Nucleotide salvage pathway
Organism: Acinetobacter baumannii ABNIH22
3 reactions and 2 genes.

1. Guanine Phosphoribosyltransferase (GUAPRT), EC 2.4.2.22, 2.4.2.7, 2.4.2.8
   Guanine + 5-Phospho-alpha-D-ribose 1-diphosphate → GMP + Diphosphate  (cytosol)
   Genes: ABNIH22_RS32600

2. Hypoxanthine Phosphoribosyltransferase (Hypoxanthine) (HXPRT), EC 2.4.2.8
   Hypoxanthine + 5-Phospho-alpha-D-ribose 1-diphosphate → IMP + Diphosphate  (cytosol)
   Genes: ABNIH22_RS32600

3. uracil phosphoribosyltransferase (UPPRT), EC 2.4.2.9
   5-Phospho-alpha-D-ribose 1-diphosphate + uracil → Diphosphate + UMP  (cytosol)
   Genes: unknown gene and ABNIH22_RS25475